A KEGG organism pathway
Organism: Luteolibacter sp. Populi (Prokaryotes > Bacteria > Verrucomicrobiota > Luteolibacter)
Genes are placed on KEGG's reference pathway by orthology. The organism may not use every step.
Only part of this genome's gene assignments is listed here.

Reaction sequence 1 (genes listed for only part of it):
(1) Glycine + NAD+ => ADP-5-ethyl-4-methylthiazole-2-carboxylate. Reaction R12026.
(2) ADP-5-ethyl-4-methylthiazole-2-carboxylate => 2-(2-Carboxy-4-methylthiazol-5-yl)ethyl phosphate. Reaction R10711.
(3) New starting compound: Aminoimidazole ribotide => 4-Amino-2-methyl-5-(phosphooxymethyl)pyrimidine. Aminoimidazole ribotide + S-Adenosyl-L-methionine <=> 4-Amino-2-methyl-5-(phosphooxymethyl)pyrimidine + 5'-Deoxyadenosine + L-Methionine + Formate + CO (R03472, EC 4.1.99.17). Catalysed by phosphomethylpyrimidine synthase: thiC (ABWK72_01105).
(4) 4-Amino-2-methyl-5-(phosphooxymethyl)pyrimidine => 4-Amino-5-hydroxymethyl-2-methylpyrimidine diphosphate. ATP + 4-Amino-2-methyl-5-(phosphooxymethyl)pyrimidine <=> ADP + 4-Amino-5-hydroxymethyl-2-methylpyrimidine diphosphate (R04509, EC 2.7.4.7). Catalysed by hydroxymethylpyrimidine/phosphomethylpyrimidine kinase: thiD (ABWK72_06085).
(5) 4-Amino-5-hydroxymethyl-2-methylpyrimidine diphosphate + 2-(2-Carboxy-4-methylthiazol-5-yl)ethyl phosphate => Thiamin monophosphate. 4-Amino-5-hydroxymethyl-2-methylpyrimidine diphosphate + 2-(2-Carboxy-4-methylthiazol-5-yl)ethyl phosphate <=> Thiamin monophosphate + Diphosphate + CO2 (R10712, EC 2.5.1.3). Catalysed by thiamine-phosphate pyrophosphorylase: thiE (ABWK72_15410).
(6) Thiamin monophosphate => Thiamin diphosphate. Reaction R00617.

Reaction sequence 2 (genes listed for only part of it):
(1) 5-(2-Hydroxyethyl)-4-methylthiazole => 4-Methyl-5-(2-phosphooxyethyl)thiazole. Reaction R04448.
(2) New starting compound: 4-Amino-5-hydroxymethyl-2-methylpyrimidine => 4-Amino-2-methyl-5-(phosphooxymethyl)pyrimidine. ATP + 4-Amino-5-hydroxymethyl-2-methylpyrimidine <=> ADP + 4-Amino-2-methyl-5-(phosphooxymethyl)pyrimidine (R03471, EC 2.7.1.49). Catalysed by hydroxymethylpyrimidine/phosphomethylpyrimidine kinase: thiD.
(3) 4-Amino-2-methyl-5-(phosphooxymethyl)pyrimidine => 4-Amino-5-hydroxymethyl-2-methylpyrimidine diphosphate. Reaction R04509 (thiD), as in step 4 of reaction sequence 1.
(4) 4-Amino-5-hydroxymethyl-2-methylpyrimidine diphosphate + 4-Methyl-5-(2-phosphooxyethyl)thiazole => Thiamin monophosphate. 4-Amino-5-hydroxymethyl-2-methylpyrimidine diphosphate + 4-Methyl-5-(2-phosphooxyethyl)thiazole <=> Diphosphate + Thiamin monophosphate (R03223, EC 2.5.1.3). Catalysed by thiamine-phosphate pyrophosphorylase: thiE.

Further reactions:
* L-Tyrosine => Iminoglycine. L-Tyrosine + S-Adenosyl-L-methionine + Reduced acceptor <=> Iminoglycine + 4-Cresol + 5'-Deoxyadenosine + L-Methionine + Acceptor (R10246, EC 4.1.99.19). Catalysed by 2-iminoacetate synthase: thiH (ABWK72_25510).
* Thiamin monophosphate => Thiamine. Thiamin monophosphate + H2O <=> Thiamine + Orthophosphate (R02135, EC 3.1.3.100). Catalysed by ribosome biogenesis GTPase / thiamine phosphate phosphatase: rsgA (ABWK72_17360).
* Thiamin diphosphate => Thiamin monophosphate. Thiamin diphosphate + H2O <=> Thiamin monophosphate + Orthophosphate (R00615, EC 3.6.1.-). Catalysed by ribosome biogenesis GTPase / thiamine phosphate phosphatase: rsgA.
* D-Glyceraldehyde 3-phosphate + Pyruvate => 1-Deoxy-D-xylulose 5-phosphate. Pyruvate + D-Glyceraldehyde 3-phosphate <=> 1-Deoxy-D-xylulose 5-phosphate + CO2 (R05636, EC 2.2.1.7). Catalysed by 1-deoxy-D-xylulose-5-phosphate synthase: dxs (ABWK72_11435).

The pathway described above: Thiamine metabolism - Luteolibacter sp. Populi
KEGG pathway lup00730
Class: Metabolism > Metabolism of cofactors and vitamins
